One subsystem of AGORA2 Streptococcus sp HPH0090, a genome-scale metabolic model of Streptococcus sp HPH0090, version 2.01: 8 reactions and 9 genes.

- 5-amino-1-(5-phospho-D-ribosyl)imidazole-4-carboxylate + H+ -> 5-amino-1-(5-phospho-D-ribosyl)imidazole + CO2 in the cytosol. 5aizc decarboxylase (EC 4.1.1.21), encoded by (HMPREF1481_RS09390 and HMPREF1481_RS09385) or HMPREF1481_RS09385 or HMPREF1481_RS09390.
- 2-deoxyadenosine + phosphate <-> 2-Deoxy-D-ribose 1-phosphate + Adenine in the cytosol. Purine-Nucleoside Phosphorylase (Deoxyadenosine) (EC 2.4.2.1), encoded by HMPREF1481_RS03295 or HMPREF1481_RS03310.
- Deoxyguanosine + phosphate <-> 2-Deoxy-D-ribose 1-phosphate + Guanine in the cytosol. Purine-Nucleoside Phosphorylase (Deoxyguanosine) (EC 2.4.2.1, 2.4.2.4), encoded by HMPREF1481_RS03295 or HMPREF1481_RS03310.
- Deoxyinosine + phosphate <-> 2-Deoxy-D-ribose 1-phosphate + Hypoxanthine in the cytosol. Purine-Nucleoside Phosphorylase (Deoxyinosine) (EC 2.4.2.1, 2.4.2.4), encoded by HMPREF1481_RS03295 or HMPREF1481_RS03310.
- Inosine + phosphate <-> Hypoxanthine + alpha-D-Ribose 1-phosphate in the cytosol. Purine-Nucleoside Phosphorylase (Inosine) (EC 2.4.2.1, 2.4.2.15), encoded by HMPREF1481_RS03310 or HMPREF1481_RS03295.
- Guanosine + phosphate <-> Guanine + alpha-D-Ribose 1-phosphate in the cytosol. Purine-Nucleoside Phosphorylase (Guanosine) (EC 2.4.2.1, 2.4.2.15), encoded by HMPREF1481_RS03295 or HMPREF1481_RS03310.
- 5-Phospho-alpha-D-ribose 1-diphosphate + Xanthine -> Diphosphate + Xanthosine 5-phosphate in the cytosol. xanthine phosphoribosyltransferase (EC 2.4.2.22, 2.4.2.8), encoded by HMPREF1481_RS10200 or HMPREF1481_RS03910.
- H2O + NAD+ + Xanthine -> H+ + NADH + Urate in the cytosol. Xanthine:NAD+ Oxidoreductase (EC 1.17.1.4), encoded by (HMPREF1481_RS04235 or HMPREF1481_RS05525 or HMPREF1481_RS09240) and unknown genes.

Subsystem: Purine catabolism